Pentose phosphate pathway in Escherichia coli O91
Subsystem of AGORA2 Escherichia coli O91, a genome-scale metabolic model of Escherichia coli O91, version 2.01. It holds 28 reactions and 25 genes.

- 5-Dehydro-D-gluconate + proton + Nicotinamide adenine dinucleotide phosphate - reduced <-> D-gluconate + Nicotinamide adenine dinucleotide phosphate in the cytosol. 5-dehydro-D-gluconate reductase (EC 1.1.1.69), encoded by I120_RS0113150.
- ATP + D-gluconate -> 6-Phospho-D-gluconate + ADP + proton in the cytosol. gluconokinase (EC 2.7.1.12), encoded by I120_RS0113140 or I120_RS0108200.
- 6-Phospho-D-gluconate -> 2-Dehydro-3-deoxy-D-gluconate 6-phosphate + Water in the cytosol. 6-phosphogluconate dehydratase (EC 4.2.1.12), encoded by 1055539.4.3864_2.peg.
- 2-Dehydro-3-deoxy-D-gluconate 6-phosphate -> Glyceraldehyde 3-phosphate + Pyruvate in the cytosol. 2-dehydro-3-deoxy-phosphogluconate aldolase (EC 4.1.2.14), no gene assigned.
- 2-deoxy-D-ribose 5-phosphate(2-) <-> Acetaldehyde + Glyceraldehyde 3-phosphate in the cytosol. 2-Deoxy-D-ribose-5-phosphate acetaldehyde-lyase (EC 4.1.2.4), encoded by I120_RS0121335.
- Glyceraldehyde 3-phosphate + Sedoheptulose 7-phosphate <-> D-Erythrose 4-phosphate + D-Fructose 6-phosphate in the cytosol. Transaldolase (EC 2.2.1.2), encoded by 1055539.4.110_41.peg or 1055539.4.1590_41.peg.
- Sedoheptulose 1,7-bisphosphate <-> Dihydroxyacetone phosphate + D-Erythrose 4-phosphate in the cytosol. Sedoheptulose 1,7-bisphosphate D-glyceraldehyde-3-phosphate-lyase (EC 4.1.2.13), encoded by I120_RS0103765 or I120_RS0102335.
- D-Erythrose 4-phosphate + D-xylulose 5-phosphate(2-) <-> D-Fructose 6-phosphate + Glyceraldehyde 3-phosphate in the cytosol. Transketolase (EC 2.2.1.1), encoded by 1055539.4.109_42.peg or 1055539.4.823_42.peg.
- alpha-D-Ribose 5-phosphate + D-xylulose 5-phosphate(2-) <-> Glyceraldehyde 3-phosphate + Sedoheptulose 7-phosphate in the cytosol. Transketolase (EC 2.2.1.1), encoded by 1055539.4.109_42.peg or 1055539.4.823_42.peg.
- ATP + Sedoheptulose 7-phosphate -> ADP + proton + Sedoheptulose 1,7-bisphosphate in the cytosol. ATPSedoheptulose 7-phosphate 1-phosphotransferase (EC 2.7.1.11), encoded by I120_RS0118990.
- 6-Phospho-D-gluconate + Nicotinamide adenine dinucleotide phosphate -> Carbon dioxide + Nicotinamide adenine dinucleotide phosphate - reduced + D-ribulose 5-phosphate(2-) in the cytosol. Phosphogluconate Dehydrogenase (EC 1.1.1.351, 1.1.1.44), encoded by 1055539.4.554_18.peg.
- D-ribulose 5-phosphate(2-) <-> D-xylulose 5-phosphate(2-) in the cytosol. Ribulose 5-Phosphate 3-Epimerase (EC 5.1.3.1), encoded by I120_RS0107930.
- alpha-D-Ribose 5-phosphate <-> D-ribulose 5-phosphate(2-) in the cytosol. Ribose-5-Phosphate Isomerase (EC 5.3.1.6), encoded by 1055539.4.2059_40.peg.
- ATP + 2-deoxy-D-ribose -> 2-deoxy-D-ribose 5-phosphate(2-) + ADP + proton in the cytosol. Deoxyribokinase (EC 2.7.1.15), encoded by I120_RS0122400 or I120_RS0116350.
- 2-Deoxy-D-ribose 1-phosphate <-> 2-deoxy-D-ribose 5-phosphate(2-) in the cytosol. 2-Deoxy-D-Ribose 1-Phosphate 1, 5-Phosphomutase Ec:5.4.2.7, encoded by I120_RS0121345.
- D-Glucose 6-phosphate + Nicotinamide adenine dinucleotide phosphate -> 6-phospho-D-glucono-1,5-lactone + proton + Nicotinamide adenine dinucleotide phosphate - reduced in the cytosol. glucose 6-phosphate dehydrogenase, encoded by I120_RS0119475.
- 6-phospho-D-glucono-1,5-lactone + Water -> 6-Phospho-D-gluconate + proton in the cytosol. 6-Phosphogluconolactonase (EC 3.1.1.31), encoded by 1055539.4.3018_32.peg.
- D-glucose [periplasm] + Water [periplasm] + Ubiquinone-8 [cytosol] -> D-gluconate [periplasm] + proton [periplasm] + Ubiquinol-8 [cytosol]. Glucose dehydrogenase (ubiquinone-8 as acceptor), periplasmatic, no gene assigned.
- beta D-glucose + Menaquinone 8 <-> Gluconolactone + Menaquinol 8 in the cytosol. beta-D-Glucose:quinone 1-oxoreductase (menaquinone), encoded by 1055539.4.1705_17.peg.
- beta D-glucose + Ubiquinone-8 -> Gluconolactone + Ubiquinol-8 in the cytosol. beta-D-Glucose:quinone 1-oxoreductase (ubiquinone), irreversible, encoded by 1055539.4.1705_17.peg.
- 5-Dehydro-D-gluconate + proton + Nicotinamide adenine dinucleotide - reduced <-> L-Idonate + Nicotinamide adenine dinucleotide in the cytosol. L-idonate 5-dehydrogenase (EC 1.1.1.264), encoded by I120_RS0113145.
- 5-Dehydro-D-gluconate + proton + Nicotinamide adenine dinucleotide phosphate - reduced -> L-Idonate + Nicotinamide adenine dinucleotide phosphate in the cytosol. L-indonate 5-dehydrogenase (NADP) (EC 1.1.1.264), encoded by I120_RS0113145.
- alpha-D-Ribose 1-phosphate <-> alpha-D-Ribose 5-phosphate in the cytosol. Phosphopentomutase (EC 5.4.2.-, 5.4.2.2, 5.4.2.7), encoded by I120_RS0121345.
- ATP + alpha-D-Ribose 5-phosphate <-> AMP + proton + 5-Phospho-alpha-D-ribose 1-diphosphate in the cytosol. Phosphoribosylpyrophosphate Synthetase (EC 2.7.6.1), encoded by I120_RS0115510.
- ATP + D-ribose -> ADP + proton + alpha-D-Ribose 5-phosphate in the cytosol. Ribokinase (EC 2.7.1.15), encoded by I120_RS0116350 or I120_RS0122400.
- ATP + D-ribulose -> ADP + proton + D-ribulose 5-phosphate(2-) in the cytosol. D-Ribulokinase (EC 2.7.1.47), encoded by I120_RS0107350.
- ATP + L-Ribulose -> ADP + proton + L-Ribulose 5-phosphate in the cytosol. L-ribulokinase (L-ribulose) (EC 2.7.1.16), encoded by I120_RS0107350.
- ATP + D-xylulose -> ADP + proton + D-xylulose 5-phosphate(2-) in the cytosol. Xylulokinase (EC 2.7.1.17), encoded by I120_RS0119270.

Genes: I120_RS0113150, I120_RS0122400, I120_RS0116350, I120_RS0121335, 1055539.4.3864_2.peg, I120_RS0103765, I120_RS0102335, I120_RS0119475, 1055539.4.554_18.peg, I120_RS0113140, I120_RS0108200, 1055539.4.1705_17.peg, I120_RS0113145, I120_RS0118990, 1055539.4.3018_32.peg, I120_RS0121345, I120_RS0115510, I120_RS0107350, I120_RS0107930, 1055539.4.2059_40.peg, 1055539.4.110_41.peg, 1055539.4.1590_41.peg, 1055539.4.109_42.peg, 1055539.4.823_42.peg, I120_RS0119270